Lactobacillus reuteri strain 114q (Tjmoutinho/Lactobacillus): Reactions with no subsystem (part 2 of 2)
Organism: Limosilactobacillus reuteri
272 reactions and 208 genes.

138. 15-methyl-hexa-decanoyl-ACP:[acyl-carrier-protein] transferase (rxn05454_c), EC 2.3.1.0
   CoA + 2 H+ + 15-methyl-hexa-decanoyl-ACP → fa11coa + ACP  (cytosol)

139. 6-methyl-octanoyl-ACP:malonyl-[acyl-carrier-protein] C-acyltransferase (decarboxylating) (rxn05367_c), EC 2.3.1.0
   Malonyl-acyl-carrierprotein- + 6-methyl-octanoyl-ACP → CO2 + ACP + 8-methyl-3-oxo-decanoyl-ACP  (cytosol)
   Genes: 1598_._327_._peg_._1321 or 1598_._327_._peg_._1322

140. 8-methyl-3-oxo-decanoyl-ACP:NADP+ oxidoreductase (rxn05368_c), EC 1.1.1.0
   NADPH + H+ + 8-methyl-3-oxo-decanoyl-ACP → NADP + 8-methyl-3-hydroxy-decanoyl-ACP  (cytosol)

141. 8-methyl-3-hydroxy-decanoyl-ACP hydro-lyase (rxn05369_c), EC 4.2.1.0
   8-methyl-3-hydroxy-decanoyl-ACP → H2O + 8-methyl-trans-dec-2-enoyl-ACP  (cytosol)

142. 8-methyl-trans-dec-2-enoyl-ACP:NAD+ oxidoreductase (A-specific) (rxn05435_c), EC 1.3.1.0
   NADH + H+ + 8-methyl-trans-dec-2-enoyl-ACP → NAD + 8-methyl-decanoyl-ACP  (cytosol)
   Genes: 1598_._327_._peg_._1333 or 1598_._327_._peg_._1334

143. 8-methyl-decanoyl-ACP:malonyl-[acyl-carrier-protein] C-acyltransferase (decarboxylating) (rxn05371_c), EC 2.3.1.0
   Malonyl-acyl-carrierprotein- + 8-methyl-decanoyl-ACP → CO2 + ACP + 10-methyl-3-oxo-dodecanoyl-ACP  (cytosol)
   Genes: 1598_._327_._peg_._1321 or 1598_._327_._peg_._1322

144. 10-methyl-3-oxo-dodecanoyl-ACP:NADP+ oxidoreductase (rxn05372_c), EC 1.1.1.0
   NADPH + H+ + 10-methyl-3-oxo-dodecanoyl-ACP → NADP + 10-methyl-3-hydroxy-dodecanoyl-ACP  (cytosol)

145. 10-methyl-3-hydroxy-dodecanoyl-ACP hydro-lyase (rxn05373_c), EC 4.2.1.0
   10-methyl-3-hydroxy-dodecanoyl-ACP → H2O + 10-methyl-trans-dodec-2-enoyl-ACP  (cytosol)

146. 10-methyl-trans-dodec-2-enoyl-ACP:NAD+ oxidoreductase (A-specific) (rxn05436_c), EC 1.3.1.0
   NADH + H+ + 10-methyl-trans-dodec-2-enoyl-ACP → NAD + 10-methyl-dodecanoyl-ACP  (cytosol)
   Genes: 1598_._327_._peg_._1333 or 1598_._327_._peg_._1334

147. 10-methyl-dodecanoyl-ACP:malonyl-[acyl-carrier-protein] C-acyltransferase (decarboxylating) (rxn05375_c), EC 2.3.1.0
   Malonyl-acyl-carrierprotein- + 10-methyl-dodecanoyl-ACP → CO2 + ACP + 12-methyl-3-oxo-tetra-decanoyl-ACP  (cytosol)
   Genes: 1598_._327_._peg_._1321 or 1598_._327_._peg_._1322

148. 12-methyl-3-oxo-tetra-decanoyl-ACP:NADP+ oxidoreductase (rxn05376_c), EC 1.1.1.0
   NADPH + H+ + 12-methyl-3-oxo-tetra-decanoyl-ACP → NADP + 12-methyl-3-hydroxy-tetra-decanoyl-ACP  (cytosol)

149. 12-methyl-3-hydroxy-tetra-decanoyl-ACP hydro-lyase (rxn05377_c), EC 4.2.1.0
   12-methyl-3-hydroxy-tetra-decanoyl-ACP → H2O + 12-methyl-trans-tetra-dec-2-enoyl-ACP  (cytosol)

150. 12-methyl-trans-tetra-dec-2-enoyl-ACP:NAD+ oxidoreductase (A-specific) (rxn05437_c), EC 1.3.1.0
   NADH + H+ + 12-methyl-trans-tetra-dec-2-enoyl-ACP → NAD + 12-methyl-tetra-decanoyl-ACP  (cytosol)
   Genes: 1598_._327_._peg_._1333 or 1598_._327_._peg_._1334

151. 12-methyl-tetra-decanoyl-ACP:malonyl-[acyl-carrier-protein] C-acyltransferase (decarboxylating) (rxn05379_c), EC 2.3.1.0
   Malonyl-acyl-carrierprotein- + 12-methyl-tetra-decanoyl-ACP → CO2 + ACP + 14-methyl-3-oxo-hexa-decanoyl-ACP  (cytosol)
   Genes: 1598_._327_._peg_._1321 or 1598_._327_._peg_._1322

152. 14-methyl-3-oxo-hexa-decanoyl-ACP:NADP+ oxidoreductase (rxn05380_c), EC 1.1.1.0
   NADPH + H+ + 14-methyl-3-oxo-hexa-decanoyl-ACP → NADP + 14-methyl-3-hydroxy-hexa-decanoyl-ACP  (cytosol)

153. 14-methyl-3-hydroxy-hexa-decanoyl-ACP hydro-lyase (rxn05381_c), EC 4.2.1.0
   14-methyl-3-hydroxy-hexa-decanoyl-ACP → H2O + 14-methyl-trans-hexa-dec-2-enoyl-ACP  (cytosol)

154. 14-methyl-trans-hexa-dec-2-enoyl-ACP:NAD+ oxidoreductase (A-specific) (rxn05438_c), EC 1.3.1.0
   NADH + H+ + 14-methyl-trans-hexa-dec-2-enoyl-ACP → NAD + 14-methyl-hexa-decanoyl-ACP  (cytosol)
   Genes: 1598_._327_._peg_._1333 or 1598_._327_._peg_._1334

155. 14-methyl-hexa-decanoyl-ACP:[acyl-carrier-protein] transferase (rxn05452_c), EC 2.3.1.0
   CoA + 2 H+ + 14-methyl-hexa-decanoyl-ACP → fa12coa + ACP  (cytosol)

156. 4-methyl-pentanoyl-ACP:malonyl-[acyl-carrier-protein] C-acyltransferase (decarboxylating) (rxn05413_c), EC 2.3.1.0
   Malonyl-acyl-carrierprotein- + 4-methyl-pentanoyl-ACP → CO2 + ACP + 6-methyl-3-oxo-heptanoyl-ACP  (cytosol)
   Genes: 1598_._327_._peg_._1321 or 1598_._327_._peg_._1322

157. 6-methyl-heptanoyl-ACP:malonyl-[acyl-carrier-protein] C-acyltransferase (decarboxylating) (rxn05417_c), EC 2.3.1.0
   Malonyl-acyl-carrierprotein- + 6-methyl-heptanoyl-ACP → CO2 + ACP + 8-methyl-3-oxo-nonanoyl-ACP  (cytosol)
   Genes: 1598_._327_._peg_._1321 or 1598_._327_._peg_._1322

158. 12-methyl-tridecanoyl-ACP:malonyl-[acyl-carrier-protein] C-acyltransferase (decarboxylating) (rxn05429_c), EC 2.3.1.0
   Malonyl-acyl-carrierprotein- + 12-methyl-tridecanoyl-ACP → CO2 + ACP + 14-methyl-3-oxo-pentadecanoyl-ACP  (cytosol)
   Genes: 1598_._327_._peg_._1321 or 1598_._327_._peg_._1322

159. 5-methyl-hexanoyl-ACP:malonyl-[acyl-carrier-protein] C-acyltransferase (decarboxylating) (rxn05388_c), EC 2.3.1.0
   Malonyl-acyl-carrierprotein- + 5-methyl-hexanoyl-ACP → CO2 + ACP + 7-methyl-3-oxo-octanoyl-ACP  (cytosol)
   Genes: 1598_._327_._peg_._1321 or 1598_._327_._peg_._1322

160. 7-methyl-3-oxo-octanoyl-ACP:NADP+ oxidoreductase (rxn05389_c), EC 1.1.1.0
   NADPH + H+ + 7-methyl-3-oxo-octanoyl-ACP → NADP + 7-methyl-3-hydroxy-octanoyl-ACP  (cytosol)

161. 7-methyl-3-hydroxy-octanoyl-ACP hydro-lyase (rxn05390_c), EC 4.2.1.0
   7-methyl-3-hydroxy-octanoyl-ACP → H2O + 7-methyl-trans-oct-2-enoyl-ACP  (cytosol)

162. 7-methyl-trans-oct-2-enoyl-ACP:NAD+ oxidoreductase (A-specific) (rxn05440_c), EC 1.3.1.0
   NADH + H+ + 7-methyl-trans-oct-2-enoyl-ACP → NAD + 7-methyl-octanoyl-ACP  (cytosol)
   Genes: 1598_._327_._peg_._1333 or 1598_._327_._peg_._1334

163. 2-methylpropionyl-ACP:malonyl-[acyl-carrier-protein] C-acyltransferase (decarboxylating) (rxn05409_c), EC 2.3.1.0
   Malonyl-acyl-carrierprotein- + isobutyryl-ACP → CO2 + ACP + 4-methyl-3-oxo-pentanoyl-ACP  (cytosol)
   Genes: 1598_._327_._peg_._1321 or 1598_._327_._peg_._1322

164. 4-methyl-hexanoyl-ACP:malonyl-[acyl-carrier-protein] C-acyltransferase (decarboxylating) (rxn05363_c), EC 2.3.1.0
   Malonyl-acyl-carrierprotein- + 4-methyl-hexanoyl-ACP → CO2 + ACP + 6-methyl-3-oxo-octanoyl-ACP  (cytosol)
   Genes: 1598_._327_._peg_._1321 or 1598_._327_._peg_._1322

165. 6-methyl-3-oxo-octanoyl-ACP:NADP+ oxidoreductase (rxn05364_c), EC 1.1.1.0
   NADPH + H+ + 6-methyl-3-oxo-octanoyl-ACP → NADP + 6-methyl-3-hydroxy-octanoyl-ACP  (cytosol)

166. 6-methyl-3-hydroxy-octanoyl-ACP hydro-lyase (rxn05365_c), EC 4.2.1.0
   6-methyl-3-hydroxy-octanoyl-ACP → H2O + 6-methyl-trans-oct-2-enoyl-ACP  (cytosol)

167. 6-methyl-trans-oct-2-enoyl-ACP:NAD+ oxidoreductase (A-specific) (rxn05434_c), EC 1.3.1.0
   NADH + H+ + 6-methyl-trans-oct-2-enoyl-ACP → NAD + 6-methyl-octanoyl-ACP  (cytosol)
   Genes: 1598_._327_._peg_._1333 or 1598_._327_._peg_._1334

168. 3-Oxooctodecanoyl-ACP:malonyl-[acyl-carrier-protein] C-acyltransferase (decarboxylating) (rxn05460_c), EC 2.3.1.0
   hexadecanoyl-acp + Malonyl-acyl-carrierprotein- → CO2 + ACP + 3-Oxooctodecanoyl-ACP  (cytosol)
   Genes: 1598_._327_._peg_._1321 or 1598_._327_._peg_._1322

169. 8-methyl-nonanoyl-ACP:malonyl-[acyl-carrier-protein] C-acyltransferase (decarboxylating) (rxn05421_c), EC 2.3.1.0
   Malonyl-acyl-carrierprotein- + 8-methyl-nonanoyl-ACP → CO2 + ACP + 10-methyl-3-oxo-undecanoyl-ACP  (cytosol)
   Genes: 1598_._327_._peg_._1321 or 1598_._327_._peg_._1322

170. 4-methyl-3-oxo-hexanoyl-ACP:NADP+ oxidoreductase (rxn05360_c), EC 1.1.1.0
   NADPH + H+ + 4-methyl-3-oxo-hexanoyl-ACP → NADP + 4-methyl-3-hydroxy-hexanoyl-ACP  (cytosol)

171. 4-methyl-3-hydroxy-hexanoyl-ACP hydro-lyase (rxn05361_c), EC 4.2.1.0
   4-methyl-3-hydroxy-hexanoyl-ACP → H2O + 4-methyl-trans-hex-2-enoyl-ACP  (cytosol)

172. 4-methyl-trans-hex-2-enoyl-ACP:NAD+ oxidoreductase (A-specific) (rxn05433_c), EC 1.3.1.0
   NADH + H+ + 4-methyl-trans-hex-2-enoyl-ACP → NAD + 4-methyl-hexanoyl-ACP  (cytosol)
   Genes: 1598_._327_._peg_._1333 or 1598_._327_._peg_._1334

173. 5-methyl-3-oxo-hexanoyl-ACP:NADP+ oxidoreductase (rxn05385_c), EC 1.1.1.0
   NADPH + H+ + 5-methyl-3-oxo-hexanoyl-ACP → NADP + 5-methyl-3-hydroxy-hexanoyl-ACP  (cytosol)

174. 5-methyl-3-hydroxy-hexanoyl-ACP hydro-lyase (rxn05386_c), EC 4.2.1.0
   5-methyl-3-hydroxy-hexanoyl-ACP → H2O + 5-methyl-trans-hex-2-enoyl-ACP  (cytosol)

175. 5-methyl-trans-hex-2-enoyl-ACP:NAD+ oxidoreductase (A-specific) (rxn05439_c), EC 1.3.1.0
   NADH + H+ + 5-methyl-trans-hex-2-enoyl-ACP → NAD + 5-methyl-hexanoyl-ACP  (cytosol)
   Genes: 1598_._327_._peg_._1333 or 1598_._327_._peg_._1334

176. 6-methyl-trans-hept-2-enoyl-ACP:NAD+ oxidoreductase (A-specific) (rxn05446_c), EC 1.3.1.0
   NADH + H+ + 6-methyl-trans-hept-2-enoyl-ACP → NAD + 6-methyl-heptanoyl-ACP  (cytosol)
   Genes: 1598_._327_._peg_._1333 or 1598_._327_._peg_._1334

177. guanylate kinase (GMP:dATP) (rxn09562_c)
   H+ + dATP + GMP ⇌ GDP + dADP  (cytosol)
   Genes: 1598_._327_._peg_._1736 or 1598_._327_._peg_._436

178. rxn03282 (rxn03282_c), EC 1.1.1.1
   NAD + 5beta-Cholestane-3alpha,7alpha,26-triol ⇌ NADH + H+ + 3alpha,7alpha-Dihydroxy-5beta-cholestan-26-al  (cytosol)
   Genes: 1598_._327_._peg_._125 or 1598_._327_._peg_._2207 or 1598_._327_._peg_._485 or 1598_._327_._peg_._77

179. Isomaltose 6-alpha-D-glucanohydrolase (rxn01259_c), EC 3.2.1.10
   H2O + Brachiose → 2 D-Glucose  (cytosol)
   Genes: 1598_._327_._peg_._1878

180. RNA transcription (rxn13784_c)
   → RNA transcription  (cytosol)
   Genes: 1598_._327_._peg_._1098 and 1598_._327_._peg_._1099 and 1598_._327_._peg_._1719 and 1598_._327_._peg_._246 and 1598_._327_._peg_._550 and 1598_._327_._peg_._72 and 1598_._327_._peg_._73 and 1598_._327_._peg_._746 and 1598_._327_._peg_._901

181. 3-Phospho-D-erythronate hydro-lyase (rxn02936_c), EC 4.2.1.11
   3-Phospho-D-erythronate ⇌ H2O + Phosphoenol-4-deoxy-3-tetrulosonate  (cytosol)
   Genes: 1598_._327_._peg_._1292 or 1598_._327_._peg_._1488 or 1598_._327_._peg_._1909

182. N-Methylhexanamide amidohydrolase (rxn02584_c), EC 3.5.1.39
   H2O + N-Methylhexanamide ⇌ Methanamine + Hexanoate  (cytosol)
   Genes: 1598_._327_._peg_._1956

183. alpha-D-Hexose 1-phosphate 1,6-phosphomutase (rxn02379_c), EC 5.4.2.2
   alpha-D-Hexose 1-phosphate ⇌ alpha-D-Hexose 6-phosphate  (cytosol)
   Genes: 1598_._327_._peg_._1899

184. Acetyl-CoA:maltose O-acetyltransferase (rxn01133_c), EC 2.3.1.79
   Acetyl-CoA + Maltose → CoA + Acetyl-maltose  (cytosol)
   Genes: 1598_._327_._peg_._2302

185. isotetradecanoyl-lipoteichoic acid synthesis (n=24), unlinked, D-alanine substituted (rxn10321_c)
   24 ATP + 24 D-Alanine + Isotetradecanoyllipoteichoic acid (n=24), linked, unsubstituted → 24 PPi + 24 AMP + 48 H+ + Isotetradecanoyllipoteichoic acid (n=24), linked, D-alanine substituted  (cytosol)
   Genes: 1598_._327_._peg_._1261

186. aminopeptidase (rxn12643_c), EC 3.4.13.18
   H2O + Ala-Leu → L-Alanine + L-Leucine  (cytosol)
   Genes: 1598_._327_._peg_._1637 or 1598_._327_._peg_._1748

187. Secondary_alcohol:NAD+ oxidoreductase (rxn05872_c), EC 1.1.1.1
   NAD + Secondary alcohol ⇌ NADH + H+ + Ketone  (cytosol)
   Genes: 1598_._327_._peg_._125 or 1598_._327_._peg_._2207 or 1598_._327_._peg_._485 or 1598_._327_._peg_._77

188. myristoyl-lipoteichoic acid synthesis (n=24), linked, glucose substituted (rxn10299_c), EC 2.4.1.52
   24 UDP-glucose + Myristoyllipoteichoic acid (n=24), linked, unsubstituted ⇌ 24 UDP + Myristoyllipoteichoic acid (n=24), linked, glucose substituted  (cytosol)
   Genes: 1598_._327_._peg_._1880 or 1598_._327_._peg_._1881

189. Protein biosynthesis (rxn13782_c)
   → Protein biosynthesis  (cytosol)
   Genes: (1598_._327_._peg_._1382 or 1598_._327_._peg_._2190) and (1598_._327_._peg_._210 or 1598_._327_._peg_._537) and 1598_._327_._peg_._1001 and 1598_._327_._peg_._1218 and 1598_._327_._peg_._1225 and 1598_._327_._peg_._1246 and 1598_._327_._peg_._1278 and 1598_._327_._peg_._1283 and 1598_._327_._peg_._1352 and 1598_._327_._peg_._1353 and 1598_._327_._peg_._1363 and 1598_._327_._peg_._1374 and 1598_._327_._peg_._1375 and 1598_._327_._peg_._1391 and 1598_._327_._peg_._1694 and 1598_._327_._peg_._1709 and 1598_._327_._peg_._1714 and 1598_._327_._peg_._1725 and 1598_._327_._peg_._1732 and 1598_._327_._peg_._1750 and 1598_._327_._peg_._1752 and 1598_._327_._peg_._1938 and 1598_._327_._peg_._1967 and 1598_._327_._peg_._2012 and 1598_._327_._peg_._2072 and 1598_._327_._peg_._2187 and 1598_._327_._peg_._2194 and 1598_._327_._peg_._2199 and 1598_._327_._peg_._228 and 1598_._327_._peg_._231 and 1598_._327_._peg_._243 and 1598_._327_._peg_._244 and 1598_._327_._peg_._26 and 1598_._327_._peg_._286 and 1598_._327_._peg_._51 and 1598_._327_._peg_._523 and 1598_._327_._peg_._524 and 1598_._327_._peg_._525 and 1598_._327_._peg_._526 and 1598_._327_._peg_._527 and 1598_._327_._peg_._528 and 1598_._327_._peg_._529 and 1598_._327_._peg_._530 and 1598_._327_._peg_._531 and 1598_._327_._peg_._532 and 1598_._327_._peg_._533 and 1598_._327_._peg_._534 and 1598_._327_._peg_._535 and 1598_._327_._peg_._536 and 1598_._327_._peg_._538 and 1598_._327_._peg_._539 and 1598_._327_._peg_._540 and 1598_._327_._peg_._541 and 1598_._327_._peg_._542 and 1598_._327_._peg_._543 and 1598_._327_._peg_._547 and 1598_._327_._peg_._548 and 1598_._327_._peg_._549 and 1598_._327_._peg_._551 and 1598_._327_._peg_._556 and 1598_._327_._peg_._557 and 1598_._327_._peg_._565 and 1598_._327_._peg_._566 and 1598_._327_._peg_._567 and 1598_._327_._peg_._68 and 1598_._327_._peg_._69 and 1598_._327_._peg_._734 and 1598_._327_._peg_._736 and 1598_._327_._peg_._738 and 1598_._327_._peg_._745 and 1598_._327_._peg_._784 and 1598_._327_._peg_._810 and 1598_._327_._peg_._911 and 1598_._327_._peg_._954 and 1598_._327_._peg_._955

190. isohexadecanoyl-Diacylglycerol kinase (rxn10258_c), EC 2.7.1.107
   ATP + 1,2-Diisohexadecanoyl-sn-glycerol ⇌ ADP + 1,2-diisohexadecanoyl-sn-glycerol 3-phosphate  (cytosol)
   Genes: 1598_._327_._peg_._240

191. isohexadecanoyl-phosphatidate cytidylyltransferase (rxn10225_c), EC 2.7.7.41
   CTP + 1,2-diisohexadecanoyl-sn-glycerol 3-phosphate ⇌ PPi + H+ + CDP-1,2-diisohexadecanoylglycerol  (cytosol)
   Genes: 1598_._327_._peg_._906

192. palmitoyl-lipoteichoic acid synthesis (n=24), unlinked, D-alanine substituted (rxn10316_c)
   24 ATP + 24 D-Alanine + Palmitoyllipoteichoic acid (n=24), linked, unsubstituted → 24 PPi + 24 AMP + 48 H+ + Palmitoyllipoteichoic acid (n=24), linked, D-alanine substituted  (cytosol)
   Genes: 1598_._327_._peg_._1261

193. isohexadecanoyl-lipoteichoic acid synthesis (n=24), unlinked, D-alanine substituted (rxn10324_c)
   24 ATP + 24 D-Alanine + Isohexadecanoyllipoteichoic acid (n=24), linked, unsubstituted → 24 PPi + 24 AMP + 48 H+ + Isohexadecanoyllipoteichoic acid (n=24), linked, D-alanine substituted  (cytosol)
   Genes: 1598_._327_._peg_._1261

194. Maltodextrin glucosidase (dextrin) (rxn09989_c)
   5 H2O + Dextrin → 6 D-Glucose  (cytosol)
   Genes: 1598_._327_._peg_._1878

195. anteisopentadecanoyl-lipoteichoic acid synthesis (n=24), linked, glucose substituted (rxn10305_c), EC 2.4.1.52
   24 UDP-glucose + Anteisopentadecanoyllipoteichoic acid (n=24), linked, unsubstituted ⇌ 24 UDP + Anteisopentadecanoyllipoteichoic acid (n=24), linked, glucose substituted  (cytosol)
   Genes: 1598_._327_._peg_._1880 or 1598_._327_._peg_._1881

196. UDPglucosamine 4-epimerase (rxn02737_c), EC 5.1.3.16
   UDP-glucosamine ⇌ UDP-galactosamine  (cytosol)
   Genes: 1598_._327_._peg_._2225

197. O-Acylcarnitine acylhydrolase (rxn06062_c), EC 3.1.1.28
   H2O + O-Acylcarnitine ⇌ Carboxylic acid + H+ + Carnitine  (cytosol)
   Genes: 1598_._327_._peg_._1021

198. rxn07056 (rxn07056_c), EC 3.5.1.1, 3.5.1.12, 3.5.1.19
   H2O + Amide ⇌ NH3 + Carboxylic acid  (cytosol)
   Genes: 1598_._327_._peg_._233

199. ATP:erythritol 4-phosphotransferase (rxn01754_c), EC 2.7.1.27
   ATP + Phycite ⇌ ADP + D-Erythritol 4-phosphate  (cytosol)
   Genes: 1598_._327_._peg_._1441

200. rxn04132 (rxn04132_c)
   H2O + 5-Hydroxyisourate → CO2 + H+ + (R)-Allantoin  (cytosol)

201. ATP:viomycin O-phosphotransferase (rxn02576_c), EC 2.7.1.103
   ATP + Viomycin ⇌ ADP + H+ + O-Phosphoviomycin  (cytosol)
   Genes: 1598_._327_._peg_._240

202. anteisopentadecanoyl-Diacylglycerol kinase (rxn10257_c), EC 2.7.1.107
   ATP + 1,2-Dianteisopentadecanoyl-sn-glycerol ⇌ ADP + 1,2-dianteisopentadecanoyl-sn-glycerol 3-phosphate  (cytosol)
   Genes: 1598_._327_._peg_._240

203. anteisopentadecanoyl-phosphatidate cytidylyltransferase (rxn10224_c), EC 2.7.7.41
   CTP + 1,2-dianteisopentadecanoyl-sn-glycerol 3-phosphate ⇌ PPi + H+ + CDP-1,2-dianteisopentadecanoylglycerol  (cytosol)
   Genes: 1598_._327_._peg_._906

204. anteisopentadecanoyl-lipoteichoic acid synthesis (n=24), unlinked, D-alanine substituted (rxn10323_c)
   24 ATP + 24 D-Alanine + Anteisopentadecanoyllipoteichoic acid (n=24), linked, unsubstituted → 24 PPi + 24 AMP + 47 H+ + Anteisopentadecanoyllipoteichoic acid (n=24), linked, D-alanine substituted  (cytosol)
   Genes: 1598_._327_._peg_._1261

205. Se-Adenosylselenohomocysteine hydrolase (rxn03378_c), EC 3.3.1.1
   H2O + Se-Adenosylselenohomocysteine ⇌ Adenosine + Selenohomocysteine  (cytosol)
   Genes: 1598_._327_._peg_._1285

206. L-Serine hydro-lyase (adding homocysteine) (rxn03380_c), EC 4.2.1.22
   L-Serine + Selenohomocysteine ⇌ H2O + Selenocystathionine  (cytosol)
   Genes: 1598_._327_._peg_._768

207. ATP:protein-L-histidine N(pi)-phosphotransferase (rxn06197_c), EC 2.7.13.1
   ATP + Protein histidine ⇌ ADP + H+ + Protein N-pros-phosphohistidine  (cytosol)
   Genes: 1598_._327_._peg_._1994

208. isotetradecanoyl-lipoteichoic acid synthesis (n=24), linked, glucose substituted (rxn10303_c), EC 2.4.1.52
   24 UDP-glucose + Isotetradecanoyllipoteichoic acid (n=24), linked, unsubstituted ⇌ 24 UDP + Isotetradecanoyllipoteichoic acid (n=24), linked, glucose substituted  (cytosol)
   Genes: 1598_._327_._peg_._1880 or 1598_._327_._peg_._1881

209. rxn06750 (rxn06750_c), EC 2.4.99.8
   CMP-N-acetylneuraminate + GM2 ⇌ CMP + H+ + GD2  (cytosol)
   Genes: 1598_._327_._peg_._1741

210. 4-methyl-trans-pent-2-enoyl-ACP:NAD+ oxidoreductase (A-specific) (rxn05445_c), EC 1.3.1.0
   NADH + H+ + 4-methyl-trans-pent-2-enoyl-ACP → NAD + 4-methyl-pentanoyl-ACP  (cytosol)
   Genes: 1598_._327_._peg_._1333 or 1598_._327_._peg_._1334

211. 12-methyl-trans-tridec-2-enoyl-ACP:NAD+ oxidoreductase (A-specific) (rxn05449_c), EC 1.3.1.0
   NADH + H+ + 12-methyl-trans-tridec-2-enoyl-ACP → NAD + 12-methyl-tridecanoyl-ACP  (cytosol)
   Genes: 1598_._327_._peg_._1333 or 1598_._327_._peg_._1334

212. [Protein]-L-serine epimerase (rxn06870_c), EC 5.1.1.16
   Protein serine ⇌ [Protein]-D-serine  (cytosol)
   Genes: 1598_._327_._peg_._1975 or 1598_._327_._peg_._2315

213. CMP-N-acetylneuraminate:alpha-N-acetylneuraminyl-2,3-beta-D-galactoside alpha-2,8-N-acetylneuraminyltransferase (rxn06728_c), EC 2.4.99.8
   CMP-N-acetylneuraminate + alpha-N-Acetylneuraminyl-2,3-beta-D-galactosyl-R ⇌ CMP + H+ + alpha-N-Acetylneuraminyl-2,8-alpha-N-acetylneuraminyl-2,3-beta-D- galactosyl-R  (cytosol)
   Genes: 1598_._327_._peg_._1741

214. isohexadecanoyl-lipoteichoic acid synthesis (n=24), linked, glucose substituted (rxn10306_c), EC 2.4.1.52
   24 UDP-glucose + Isohexadecanoyllipoteichoic acid (n=24), linked, unsubstituted ⇌ 24 UDP + Isohexadecanoyllipoteichoic acid (n=24), linked, glucose substituted  (cytosol)
   Genes: 1598_._327_._peg_._1880 or 1598_._327_._peg_._1881

215. Lysolecithin 2,3-acylmutase (rxn02391_c), EC 5.4.1.1
   3-Lysolecithin ⇌ 2-Lysolecithin  (cytosol)
   Genes: 1598_._327_._peg_._1815 or 1598_._327_._peg_._721

216. 3-Hydroxy-2-methylpropanoate:NAD+ oxidoreductase (rxn01480_c), EC 1.1.1.31
   NAD + 3-Hydroxyisobutyrate ⇌ NADH + H+ + 3-Oxo-2-methylpropanoate  (cytosol)
   Genes: 1598_._327_._peg_._2065

217. Dihydrolipoamide:NAD+ oxidoreductase (rxn01241_c), EC 1.8.1.4
   NAD + Dihydrolipoamide ⇌ NADH + H+ + Lipoamide  (cytosol)
   Genes: 1598_._327_._peg_._968 or 1598_._327_._peg_._849

218. diacylglycerol kinase (n-C12:0) (rxn08294_c), EC 2.7.1.107
   ATP + 1,2-Diacyl-sn-glycerol didodecanoyl ⇌ ADP + 1,2-didodecanoyl-sn-glycerol 3-phosphate  (cytosol)
   Genes: 1598_._327_._peg_._240

219. CDP-diacylglycerol synthetase (n-C12:0) (rxn08306_c), EC 2.7.7.41
   CTP + 1,2-didodecanoyl-sn-glycerol 3-phosphate ⇌ PPi + H+ + CDP-1,2-didodecanoylglycerol  (cytosol)
   Genes: 1598_._327_._peg_._906

220. glucosyltransferase III (LPS core synthesis) (rxn08620_c)
   UDP-glucose + glucosyl-galactosyl-glucosyl-inner core oligosaccharide lipid A ⇌ UDP + glucosyl-glucosyl-galactosyl-glucosyl-inner core oligosaccharide lipid A  (cytosol)
   Genes: 1598_._327_._peg_._2152

221. 8-methyl-trans-non-2-enoyl-ACP:NAD+ oxidoreductase (A-specific) (rxn05447_c), EC 1.3.1.0
   NADH + H+ + 8-methyl-trans-non-2-enoyl-ACP → NAD + 8-methyl-nonanoyl-ACP  (cytosol)
   Genes: 1598_._327_._peg_._1333 or 1598_._327_._peg_._1334

222. Undecaprenyl-diphospho-N-acetylmuramoyl-(N-acetylglucosamine)- (rxn03409_c), EC 6.3.1.2
   ATP + NH3 + Undecaprenyl-diphospho-N-acetylmuramoyl--N-acetylglucosamine-L-ala-D-glu-meso-2-6-diaminopimeloyl-D-ala-D-ala → ADP + Phosphate + H+ + Undecaprenyl-diphospho-N-acetylmuramoyl-(N-acetylglucosamine)-L-alanyl-D-glutaminyl-meso-2,6-diaminopimeloyl-D-alanyl-D-alanine  (cytosol)
   Genes: 1598_._327_._peg_._1390

223. adenylate kinase (Inorganic triphosphate) (rxn10052_c)
   AMP + Triphosphate ⇌ ADP + PPi  (cytosol)
   Genes: 1598_._327_._peg_._545

224. rxn04133 (rxn04133_c)
   H2O + 5-Hydroxyisourate → CO2 + H+ + Allantoin  (cytosol)

225. Acetamide amidohydrolase (rxn00231_c), EC 3.5.1.4
   H2O + Acetamide → NH3 + Acetate  (cytosol)
   Genes: 1598_._327_._peg_._2232

226. hydrogen peroxide reductase (thioredoxin) (rxn09296_c), EC 1.11.1.-
   H2O2 + trdrd → 2 H2O + trdox  (cytosol)
   Genes: Thioredoxin or Thioredoxin or Thioredoxin

227. trans-Octodec-2-enoyl-ACP:NAD+ oxidoreductase (A-specific) (rxn05464_c), EC 1.3.1.0
   NADH + H+ + trans-Octodec-2-enoyl-ACP → NAD + Octodecanoyl-ACP  (cytosol)
   Genes: 1598_._327_._peg_._1333 or 1598_._327_._peg_._1334

228. isotetradecanoyl-Diacylglycerol kinase (rxn10255_c), EC 2.7.1.107
   ATP + 1,2-Diisotetradecanoyl-sn-glycerol ⇌ ADP + 1,2-diisotetradecanoyl-sn-glycerol 3-phosphate  (cytosol)
   Genes: 1598_._327_._peg_._240

229. isotetradecanoyl-phosphatidate cytidylyltransferase (rxn10222_c), EC 2.7.7.41
   CTP + 1,2-diisotetradecanoyl-sn-glycerol 3-phosphate ⇌ PPi + H+ + CDP-1,2-diisotetradecanoylglycerol  (cytosol)
   Genes: 1598_._327_._peg_._906

230. rxn06759 (rxn06759_c), EC 2.4.99.8
   CMP-N-acetylneuraminate + GM1 ⇌ CMP + H+ + GD1b  (cytosol)
   Genes: 1598_._327_._peg_._1741

231. diacylglycerol kinase (n-C14:0) (rxn08295_c), EC 2.7.1.107
   ATP + 1,2-Diacyl-sn-glycerol ditetradecanoyl ⇌ ADP + 1,2-ditetradecanoyl-sn-glycerol 3-phosphate  (cytosol)
   Genes: 1598_._327_._peg_._240

232. CDP-diacylglycerol synthetase (n-C14:0) (rxn08307_c), EC 2.7.7.41
   CTP + 1,2-ditetradecanoyl-sn-glycerol 3-phosphate ⇌ PPi + H+ + CDP-1,2-ditetradecanoylglycerol  (cytosol)
   Genes: 1598_._327_._peg_._906

233. 2-dehydropantoate formaldehyde-lyase (3-methyl-2-oxobutanoate-forming) (rxn00905_c), EC 2.1.2.11, 4.1.2.12
   2-Dehydropantoate ⇌ Formaldehyde + 3-Methyl-2-oxobutanoate  (cytosol)
   Genes: 1598_._327_._peg_._2017

234. formaldehyde:NAD+ oxidoreductase (mycothiol-formylating) (rxn03618_c), EC 1.2.1.-, 1.2.1.66
   NAD + Formaldehyde + Mycothiol ⇌ NADH + H+ + S-Formylmycothiol  (cytosol)
   Genes: 1598_._327_._peg_._981

235. diacylglycerol kinase (n-C16:1) (rxn08298_c), EC 2.7.1.107
   ATP + 1,2-Diacyl-sn-glycerol dihexadec-9-enoyl ⇌ ADP + 1,2-dihexadec-9-enoyl-sn-glycerol 3-phosphate  (cytosol)
   Genes: 1598_._327_._peg_._240

236. CDP-diacylglycerol synthetase (n-C16:1) (rxn08310_c), EC 2.7.7.41
   CTP + 1,2-dihexadec-9-enoyl-sn-glycerol 3-phosphate ⇌ PPi + H+ + CDP-1,2-dihexadec-9-enoylglycerol  (cytosol)
   Genes: 1598_._327_._peg_._906

237. 2-octaprenyl-6-methoxyphenol hydroxylase (rxn12224_c)
   O2 + 2-Octaprenyl-6-methoxyphenol → H2O + 2-Octaprenyl-6-methoxy-1,4-benzoquinone  (cytosol)

238. isoheptadecanoyl-UDP-glucosyltransferase (monoglucosyl) (rxn10283_c)
   UDP-glucose + 1,2-Diisoheptadecanoyl-sn-glycerol → UDP + Monoglucosyl-1,2 diisoheptadecanoylglycerol  (cytosol)

239. isoheptadecanoyl-UDP-glucosyltransferase (diglucosyl) (rxn10274_c)
   UDP-glucose + Monoglucosyl-1,2 diisoheptadecanoylglycerol → UDP + Diglucosyl-1,2 diisoheptadecanoylglycerol  (cytosol)

240. isoheptadecanoyl-lipoteichoic acid synthesis (n=24), linked, unsubstituted (rxn10292_c), EC 2.7.8.12
   24 CDPglycerol + Diglucosyl-1,2 diisoheptadecanoylglycerol → 24 CMP + 24 H+ + Isoheptadecanoyllipoteichoic acid (n=24), linked, unsubstituted  (cytosol)

241. isoheptadecanoyl-lipoteichoic acid synthesis (n=24), linked, glucose substituted (rxn10301_c), EC 2.4.1.52
   24 UDP-glucose + Isoheptadecanoyllipoteichoic acid (n=24), linked, unsubstituted ⇌ 24 UDP + Isoheptadecanoyllipoteichoic acid (n=24), linked, glucose substituted  (cytosol)
   Genes: 1598_._327_._peg_._1880 or 1598_._327_._peg_._1881

242. isoheptadecanoyl-lipoteichoic acid synthesis (n=24), unlinked, D-alanine substituted (rxn10319_c)
   24 ATP + 24 D-Alanine + Isoheptadecanoyllipoteichoic acid (n=24), linked, unsubstituted → 24 PPi + 24 AMP + 48 H+ + Isoheptadecanoyllipoteichoic acid (n=24), linked, D-alanine substituted  (cytosol)
   Genes: 1598_._327_._peg_._1261

243. isoheptadecanoyl-lipoteichoic acid synthesis (n=24), linked, N-acetylglucosamine substituted (rxn10310_c), EC 2.7.8.-
   24 UDP-N-acetylglucosamine + Isoheptadecanoyllipoteichoic acid (n=24), linked, unsubstituted → 24 UDP + Isoheptadecanoyllipoteichoic acid (n=24), linked, N-acetyl-D-glucosamine  (cytosol)

244. (S)-2-methylbutanoyl-CoA:oxygen 2,3-oxidoreductase (rxn02268_c), EC 1.3.99.2
   2 H2O + 2 Tiglyl-CoA → O2 + 2 2-Methylbutyryl-CoA  (cytosol)

245. trans-hexaprenyltranstransferase (rxn03891_c), EC 2.5.1.-, 2.5.1.30
   Isopentenyldiphosphate + all-trans-Hexaprenyl diphosphate → PPi + H+ + all-trans-Heptaprenyl diphosphate  (cytosol)

246. rxn12008 (rxn12008_c), EC 2.5.1.-
   Isopentenyldiphosphate + all-trans-Heptaprenyl diphosphate → PPi + H+ + Farnesylfarnesylgeraniol  (cytosol)

247. stearoyl-UDP-glucosyltransferase (monoglucosyl) (rxn10282_c)
   UDP-glucose + 1,2-Diacyl-sn-glycerol dioctadecanoyl → UDP + Monoglucosyl-1,2 distearoylglycerol  (cytosol)

248. stearoyl-UDP-glucosyltransferase (diglucosyl) (rxn10273_c)
   UDP-glucose + Monoglucosyl-1,2 distearoylglycerol → UDP + Diglucosyl-1,2 distearoylglycerol  (cytosol)

249. stearoyl-lipoteichoic acid synthesis (n=24), linked, unsubstituted (rxn10291_c), EC 2.7.8.12
   24 CDPglycerol + Diglucosyl-1,2 distearoylglycerol → 24 CMP + 24 H+ + Stearoyllipoteichoic acid (n=24), linked, unsubstituted  (cytosol)

250. stearoyl-lipoteichoic acid synthesis (n=24), linked, glucose substituted (rxn10300_c), EC 2.4.1.52
   24 UDP-glucose + Stearoyllipoteichoic acid (n=24), linked, unsubstituted ⇌ 24 UDP + Stearoyllipoteichoic acid (n=24), linked, glucose substituted  (cytosol)
   Genes: 1598_._327_._peg_._1880 or 1598_._327_._peg_._1881

251. stearoyl-lipoteichoic acid synthesis (n=24), unlinked, D-alanine substituted (rxn10318_c)
   24 ATP + 24 D-Alanine + Stearoyllipoteichoic acid (n=24), linked, unsubstituted → 24 PPi + 24 AMP + 48 H+ + Stearoyllipoteichoic acid (n=24), linked, D-alanine substituted  (cytosol)
   Genes: 1598_._327_._peg_._1261

252. stearoyl-lipoteichoic acid synthesis (n=24), linked, N-acetylglucosamine substituted (rxn10309_c), EC 2.7.8.-
   24 UDP-N-acetylglucosamine + Stearoyllipoteichoic acid (n=24), linked, unsubstituted → 24 UDP + Stearoyllipoteichoic acid (n=24), linked, N-acetyl-D-glucosamine  (cytosol)

253. TECA4S (rxn10197_c)
   H2O + 30 UDP-glucose + 30 UDP-N-acetyl-D-galactosamine → 30 UDP + 30 H+ + 30 UMP + tcam  (cytosol)

254. anteisoheptadecanoyl-UDP-glucosyltransferase (monoglucosyl) (rxn10284_c)
   UDP-glucose + 1,2-Dianteisoheptadecanoyl-sn-glycerol → UDP + Monoglucosyl-1,2 dianteisoheptadecanoylglycerol  (cytosol)

255. anteisoheptadecanoyl-UDP-glucosyltransferase (diglucosyl) (rxn10275_c)
   UDP-glucose + Monoglucosyl-1,2 dianteisoheptadecanoylglycerol → UDP + Diglucosyl-1,2 dianteisoheptadecanoylglycerol  (cytosol)

256. anteisoheptadecanoyl-lipoteichoic acid synthesis (n=24), linked, unsubstituted (rxn10293_c), EC 2.7.8.12
   24 CDPglycerol + Diglucosyl-1,2 dianteisoheptadecanoylglycerol → 24 CMP + 24 H+ + Anteisoheptadecanoyllipoteichoic acid (n=24), linked, unsubstituted  (cytosol)

257. anteisoheptadecanoyl-lipoteichoic acid synthesis (n=24), linked, glucose substituted (rxn10302_c), EC 2.4.1.52
   24 UDP-glucose + Anteisoheptadecanoyllipoteichoic acid (n=24), linked, unsubstituted ⇌ 24 UDP + Anteisoheptadecanoyllipoteichoic acid (n=24), linked, glucose substituted  (cytosol)
   Genes: 1598_._327_._peg_._1880 or 1598_._327_._peg_._1881

258. anteisoheptadecanoyl-lipoteichoic acid synthesis (n=24), unlinked, D-alanine substituted (rxn10320_c)
   24 ATP + 24 D-Alanine + Anteisoheptadecanoyllipoteichoic acid (n=24), linked, unsubstituted → 24 PPi + 24 AMP + 48 H+ + Anteisoheptadecanoyllipoteichoic acid (n=24), linked, D-alanine substituted  (cytosol)
   Genes: 1598_._327_._peg_._1261

259. anteisoheptadecanoyl-lipoteichoic acid synthesis (n=24), linked, N-acetylglucosamine substituted (rxn10311_c), EC 2.7.8.-
   24 UDP-N-acetylglucosamine + Anteisoheptadecanoyllipoteichoic acid (n=24), linked, unsubstituted → 24 UDP + Anteisoheptadecanoyllipoteichoic acid (n=24), linked, N-acetyl-D-glucosamine  (cytosol)

260. acyl-CoA dehydrogenase (isovaleryl-CoA) (rxn13659_c), EC 1.3.99.10
   NADH + H+ + Dimethylacryloyl-CoA → NAD + Isovaleryl-CoA  (cytosol)

261. CDP-glycerol:poly(glycerophosphate) glycerophosphotransferase (rxn10192_c), EC 2.7.8.12
   45 CDPglycerol + N-Acetyl-beta-D-mannosaminyl-1,4-N-acetyl-D- glucosaminyldiphosphoundecaprenol → 45 CMP + 45 H+ + Prenol-45n teichoic acid  (cytosol)

262. Poly(glycerol-phosphate) alpha-glucosyltransferase (rxn10193_c), EC 2.4.1.52
   45 UDP-glucose + Prenol-45n teichoic acid ⇌ 45 UDP + Prenol-45n teichoic acid-glucose substituted  (cytosol)
   Genes: 1598_._327_._peg_._1880 or 1598_._327_._peg_._1881

263. D-alanine-poly(phosphoribitol) ligase (rxn10191_c), EC 6.1.1.13
   45 ATP + 45 D-Alanine + Prenol-45n teichoic acid → 45 PPi + 45 AMP + 90 H+ + Prenol-45n teichoic acid-alanine substituted  (cytosol)
   Genes: 1598_._327_._peg_._1261 and 1598_._327_._peg_._1263 and 1598_._327_._peg_._1264

264. S-adenosylmethione:2-demethylmenaquinone methyltransferase (rxn10094_c)
   S-Adenosyl-L-methionine + 2-Demethylmenaquinone 8 → S-Adenosyl-homocysteine + H+ + Menaquinone 8  (cytosol)

265. NADH dehydrogenase (menaquinone-8 & 0 protons) (rxn08971_c), EC 1.6.5.3
   NADH + H+ + Menaquinone 8 → NAD + Menaquinol 8  (cytosol)
   Genes: 1598_._327_._peg_._1943

266. L-Lactate dehydrogenase (menaquinone) (rxn08793_c), EC 1.1.2.3
   L-Lactate + Menaquinone 8 → Pyruvate + Menaquinol 8  (cytosol)
   Genes: 1598_._327_._peg_._119 or 1598_._327_._peg_._1205 or 1598_._327_._peg_._1303 or 1598_._327_._peg_._1628 or 1598_._327_._peg_._2123 or 1598_._327_._peg_._49 or 1598_._327_._peg_._886

267. Lysophospholipase L2 (2-acylglycerophosphoglycerol, n-C18:0) (rxn08850_c), EC 3.1.1.5
   H+ + ocdca + Glycerophosphoglycerol → H2O + 2-Acyl-sn-glycero-3-phosphoglycerol octadecanoyl  (cytosol)

268. Phospholipase A1 (phosphatidylglycerol, n-C18:0) (periplasm) (rxn09142_c), EC 3.1.1.32
   H+ + ocdca + 2-Acyl-sn-glycero-3-phosphoglycerol octadecanoyl → H2O + Phosphatidylglycerol dioctadecanoyl  (cytosol)

269. stearoyl-cardiolipin synthase (rxn10336_c)
   2 Phosphatidylglycerol dioctadecanoyl → Glycerol + Stearoylcardiolipin (B. subtilis)  (cytosol)

270. 2-octaprenylphenol hydroxylase (rxn12225_c)
   O2 + 2 2-Octaprenylphenol → 2 2-Octaprenyl-6-hydroxyphenol  (cytosol)

271. biotin-carboxyl-carrier-protein:carbon-dioxide ligase (ADP-forming) (rxn06672_c), EC 6.3.4.14
   ATP + H2CO3 + Holo-[carboxylase] ⇌ ADP + Phosphate + H+ + Carboxybiotin-carboxyl-carrier protein  (cytosol)
   Genes: (1598_._327_._peg_._1327 or 1598_._327_._peg_._1328 or 1598_._327_._peg_._1329) and 1598_._327_._peg_._237

272. Acetyl-CoA:carbon-dioxide ligase (ADP-forming) (rxn06673_c), EC 6.4.1.2
   Acetyl-CoA + Carboxybiotin-carboxyl-carrier protein → Malonyl-CoA + Holo-[carboxylase]  (cytosol)
   Genes: 1598_._327_._peg_._1331 and 1598_._327_._peg_._1332